One subsystem of The Consensus Genome-Scale Metabolic Model of Yeast (hongzhonglu/digital_cell_course), a genome-scale metabolic model of Saccharomyces cerevisiae S288C: 12 reactions and 9 genes.

1. ATP phosphoribosyltransferase, EC 2.4.2.17
   ATP + PRPP => 5-phosphoribosyl-ATP + diphosphate  (cytoplasm)
   Genes: HIS1 [YER055C]

2. phosphoribosyl-ATP pyrophosphatase, EC 1.1.1.23, 3.5.4.19, 3.6.1.31
   5-phosphoribosyl-ATP + H2O => 1-(5-phosphoribosyl)-5'-AMP + diphosphate + H+  (cytoplasm)
   Genes: HIS4 [YCL030C]

3. phosphoribosyl-AMP cyclohydrolase, EC 1.1.1.23, 3.5.4.19, 3.6.1.31
   1-(5-phosphoribosyl)-5'-AMP + H2O => 1-(5-phospho-D-ribosyl)-5-[(5-phospho-D-ribosylamino)methylideneamino]imidazole-4-carboxamide  (cytoplasm)
   Genes: HIS4 [YCL030C]
   Evidence: PMID 7049842

4. 1-(5-phosphoribosyl)-5-[(5-phosphoribosylamino)methylideneamino)imidazole-4-carboxamide isomerase, EC 5.3.1.16
   1-(5-phospho-D-ribosyl)-5-[(5-phospho-D-ribosylamino)methylideneamino]imidazole-4-carboxamide => 5-[(5-phospho-1-deoxy-D-ribulos-1-ylamino)methylideneamino]-1-(5-phospho-D-ribosyl)imidazole-4-carboxamide  (cytoplasm)
   Genes: HIS6 [YIL020C]

5. Imidazole-glycerol-3-phosphate synthase, EC 2.4.2.-, 4.1.3.-
   5-[(5-phospho-1-deoxy-D-ribulos-1-ylamino)methylideneamino]-1-(5-phospho-D-ribosyl)imidazole-4-carboxamide + L-glutamine => AICAR + D-erythro-1-(imidazol-4-yl)glycerol 3-phosphate + H+ + L-glutamate  (cytoplasm)
   Genes: HIS7 [YBR248C]

6. imidazoleglycerol-phosphate dehydratase, EC 4.2.1.19
   D-erythro-1-(imidazol-4-yl)glycerol 3-phosphate => 3-(imidazol-4-yl)-2-oxopropyl dihydrogen phosphate + H2O  (cytoplasm)
   Genes: HIS3 [YOR202W]

7. histidinol-phosphate transaminase, EC 2.6.1.9
   3-(imidazol-4-yl)-2-oxopropyl dihydrogen phosphate + L-glutamate => 2-oxoglutarate + L-histidinol phosphate  (cytoplasm)
   Genes: HIS5 [YIL116W]

8. histidinol-phosphatase, EC 3.1.3.15
   H2O + L-histidinol phosphate => L-histidinol + phosphate  (cytoplasm)
   Genes: HIS2 [YFR025C]

9. histidinol dehydrogenase, EC 1.1.1.23, 3.5.4.19, 3.6.1.31
   H2O + L-histidinol + 2 NAD => 3 H+ + L-histidine + 2 NADH  (cytoplasm)
   Genes: HIS4 [YCL030C]

10. hnRNP arginine N-methyltransferase, EC 2.1.1.-
   L-histidine + S-adenosyl-L-methionine => H+ + N(pros)-methyl-L-histidine + S-adenosyl-L-homocysteine  (cytoplasm)
   Genes: HMT1 [YBR034C]
   Evidence: PMID 8647869
   Note: MetaNetX ID curated (PR #220)

11. raffinose invertase
   H2O + raffinose => D-fructose + melibiose  (extracellular)
   Evidence: PMID 4967422
   Note: model.S(612,2007) curated (PR #222)

12. Imidazole acetaldehyde:NAD+ oxidoreductase, EC 1.2.1.3
   H2O + NAD + Imidazole-4-acetaldehyde <=> 2 H+ + NADH + Imidazole-4-acetate  (cytoplasm)
   Genes: HFD1 [YMR110C]
   Note: added after new annotation (PR #142) | model.S(601,3660) curated (PR #222)

Genes: HIS6, HIS1, HIS4, HIS2, HIS5, HMT1, HIS7, HIS3, HFD1

Subsystem: Histidine metabolism